# Cardiolipin Biosynthesis CL(22:5(7Z,10Z,13Z,16Z,19Z)/16:1(9Z)/16:1(9Z)/18:4(6Z,9Z,12Z,15Z)) (SMP0236956)

Organism: Homo sapiens
Category: Metabolite Pathway / Metabolic

## Description
Cardiolipin (CL) is an important component of the inner mitochondrial membrane where it constitutes about 20% of the total lipid composition. It is essential for the optimal function of numerous enzymes that are involved in mitochondrial energy metabolism (Wikipedia). Cardiolipin biosynthesis occurs mainly in the mitochondria, but there also exists an alternative synthesis route for CDP-diacylglycerol that takes place in the endoplasmic reticulum. This second route may supplement this pathway. All membrane-localized enzymes are coloured dark green in the image. First, dihydroxyacetone phosphate (or glycerone phosphate) from glycolysis is used by the cytosolic enzyme glycerol-3-phosphate dehydrogenase [NAD(+)] to synthesize sn-glycerol 3-phosphate. Second, the mitochondrial outer membrane enzyme glycerol-3-phosphate acyltransferase esterifies an acyl-group to the sn-1 position of sn-glycerol 3-phosphate to form 1-acyl-sn-glycerol 3-phosphate (lysophosphatidic acid or LPA). Third, the enzyme 1-acyl-sn-glycerol-3-phosphate acyltransferase converts LPA into phosphatidic acid (PA or 1,2-diacyl-sn-glycerol 3-phosphate) by esterifying an acyl-group to the sn-2 position of the glycerol backbone. PA is then transferred to the inner mitochondrial membrane to continue cardiolipin synthesis. Fourth, magnesium-dependent phosphatidate cytidylyltransferase catalyzes the conversion of PA into CDP-diacylglycerol. Fifth, CDP-diacylglycerol--glycerol-3-phosphate 3-phosphatidyltransferase synthesizes phosphatidylglycerophosphate (PGP). Sixth, phosphatidylglycerophosphatase and protein-tyrosine phosphatase dephosphorylates PGP to form phosphatidylglycerol (PG). Last, cardiolipin synthase catalyzes the synthesis of cardiolipin by transferring a phosphatidyl group from a second CDP-diacylglycerol to PG. It requires a divalent metal cation cofactor.

## Proteins
Glycerol-3-phosphate dehydrogenase [NAD(+)], cytoplasmic (GPD1, P21695); 1-Acyl-sn-glycerol-3-phosphate acyltransferase epsilon (AGPAT5, Q9NUQ2); Phosphatidate cytidylyltransferase 2 (CDS2, O95674); CDP-diacylglycerol--glycerol-3-phosphate 3-phosphatidyltransferase, mitochondrial (PGS1, Q32NB8); Phosphatidylglycerophosphatase and protein-tyrosine phosphatase 1 (PTPMT1, Q8WUK0); Cardiolipin synthase (CRLS1, Q9UJA2); Glycerol-3-phosphate acyltransferase

## Genes in the diagram
GPAM

## Metabolites
CDP-DG(22:5(7Z,10Z,13Z,16Z,19Z)/16:1(9Z)); Clupanodonoyl-CoA; Coenzyme A; Cytidine monophosphate; Cytidine triphosphate; Dihydroxyacetone phosphate; Glycerol 3-phosphate; Hydrogen Ion; LysoPA(22:5(7Z,10Z,13Z,16Z,19Z)/0:0); NAD; NADH; PA(22:5(7Z,10Z,13Z,16Z,19Z)/16:1(9Z)); Palmitoleyl-CoA; PG(16:0/16:0); PGP(22:5(7Z,10Z,13Z,16Z,19Z)/16:1(9Z)); Phosphate; Pyrophosphate; Water

## Reactions among these elements
1. Dihydroxyacetone phosphate + NADH => Glycerol 3-phosphate + NAD; catalysed by Glycerol-3-phosphate dehydrogenase [NAD(+)], cytoplasmic (GPD1)
2. Clupanodonoyl-CoA + Glycerol 3-phosphate => Coenzyme A + LysoPA(22:5(7Z,10Z,13Z,16Z,19Z)/0:0); catalysed by Glycerol-3-phosphate acyltransferase (GPAM)
3. LysoPA(22:5(7Z,10Z,13Z,16Z,19Z)/0:0) + Palmitoleyl-CoA => PA(22:5(7Z,10Z,13Z,16Z,19Z)/16:1(9Z)) + Coenzyme A; catalysed by 1-Acyl-sn-glycerol-3-phosphate acyltransferase epsilon (AGPAT5)
4. Cytidine triphosphate + PA(22:5(7Z,10Z,13Z,16Z,19Z)/16:1(9Z)) => Pyrophosphate + CDP-DG(22:5(7Z,10Z,13Z,16Z,19Z)/16:1(9Z)); catalysed by Phosphatidate cytidylyltransferase 2 (CDS2)
5. CDP-DG(22:5(7Z,10Z,13Z,16Z,19Z)/16:1(9Z)) + Glycerol 3-phosphate => PGP(22:5(7Z,10Z,13Z,16Z,19Z)/16:1(9Z)) + Cytidine monophosphate; catalysed by CDP-diacylglycerol--glycerol-3-phosphate 3-phosphatidyltransferase, mitochondrial (PGS1)

## References
PMID 16678169, PMID 21173190, PMID 22409430, PMID 18238778, PMID 24549054, PMID 7772607, PMID 14702039, PMID 17974005